SRR9219873.asm1 (Gibbons-Lab/2021_microbiome_course_data): penicillin breakdown
Organism: an organism or community that the file does not name
3 reactions and 4 genes.
The model file names no subsystems; reactions are grouped by the subsystem or pathway that their identifiers have in BiGG, VMH, KEGG or MetaCyc, so a group may be only a fragment of its pathway.

- 6 Aminopenicillanic acid [extracellular space] <-> 6 Aminopenicillanic acid [periplasm]. 6 aminopenicillanic acid transport via outer membrane porin, encoded by k141_50_63 or k141_67_12 or k141_70_137 or k141_74_62.
- H2O + Penicillin G C16H18N2O4S <-> 6 Aminopenicillanic acid + Phenylacetic acid in the periplasm. Penicillin Amidase (EC 3.5.1.11), no gene assigned.
- Penicillin G C16H18N2O4S [extracellular space] <-> Penicillin G C16H18N2O4S [periplasm]. Penicillin transport via outer membrane porin, encoded by k141_50_63 or k141_67_12 or k141_70_137 or k141_74_62.

Genes: k141_50_63, k141_67_12, k141_70_137, k141_74_62